Cardiolipin Biosynthesis CL(i-14:0/15:0/21:0/24:0) (SMP0681006)

Organism: Rattus norvegicus
Category: Metabolite Pathway / Metabolic
Propagated by homology from SMP0233073

Description:
Cardiolipin (CL) is an important component of the inner mitochondrial membrane where it constitutes about 20% of the total lipid composition. It is essential for the optimal function of numerous enzymes that are involved in mitochondrial energy metabolism (Wikipedia). Cardiolipin biosynthesis occurs mainly in the mitochondria, but there also exists an alternative synthesis route for CDP-diacylglycerol that takes place in the endoplasmic reticulum. This second route may supplement this pathway. All membrane-localized enzymes are coloured dark green in the image. First, dihydroxyacetone phosphate (or glycerone phosphate) from glycolysis is used by the cytosolic enzyme glycerol-3-phosphate dehydrogenase [NAD(+)] to synthesize sn-glycerol 3-phosphate. Second, the mitochondrial outer membrane enzyme glycerol-3-phosphate acyltransferase esterifies an acyl-group to the sn-1 position of sn-glycerol 3-phosphate to form 1-acyl-sn-glycerol 3-phosphate (lysophosphatidic acid or LPA). Third, the enzyme 1-acyl-sn-glycerol-3-phosphate acyltransferase converts LPA into phosphatidic acid (PA or 1,2-diacyl-sn-glycerol 3-phosphate) by esterifying an acyl-group to the sn-2 position of the glycerol backbone. PA is then transferred to the inner mitochondrial membrane to continue cardiolipin synthesis. Fourth, magnesium-dependent phosphatidate cytidylyltransferase catalyzes the conversion of PA into CDP-diacylglycerol. Fifth, CDP-diacylglycerol--glycerol-3-phosphate 3-phosphatidyltransferase synthesizes phosphatidylglycerophosphate (PGP). Sixth, phosphatidylglycerophosphatase and protein-tyrosine phosphatase dephosphorylates PGP to form phosphatidylglycerol (PG). Last, cardiolipin synthase catalyzes the synthesis of cardiolipin by transferring a phosphatidyl group from a second CDP-diacylglycerol to PG. It requires a divalent metal cation cofactor.

References:
PMID 15057822, PMID 22673903, PMID 15489334, PMID 15632090